# Metabolic pathways - Phaethon lepturus (White-tailed tropicbird) (part 11 of 12)
KEGG pathway plet01100
Organism: Phaethon lepturus (White-tailed tropicbird) (Eukaryotes > Animals > Birds > other Neoaves)
Derived from the reference map by orthology, which does not show that the pathway is active here.

Further reactions:
* Chondroitin <=> Dermatan (R04104, EC 5.1.3.19). Catalysed by chondroitin-glucuronate 5-epimerase: DSE (104620008), DSEL (104622999).
* 3-Hydroxyisovaleryl-CoA <=> 3-Methylcrotonyl-CoA. 3-Hydroxyisovaleryl-CoA <=> 3-Methylcrotonyl-CoA + H2O (R04137, EC 4.2.1.17). Catalysed by enoyl-CoA hydratase / 3-hydroxyacyl-CoA dehydrogenase / 3,2-trans-enoyl-CoA isomerase: EHHADH; enoyl-CoA hydratase / long-chain 3-hydroxyacyl-CoA dehydrogenase: HADHA.
* 2-Acyl-1-alkyl-sn-glycero-3-phosphate <=> 1-Alkyl-2-acylglycerol. 2-Acyl-1-alkyl-sn-glycero-3-phosphate + H2O <=> 1-Alkyl-2-acylglycerol + Orthophosphate (R04162, EC 3.1.3.4). Catalysed by phospholipid phosphatase: 104615872, 104617359, PLPP2, PLPP3.
* Globoside <=> alpha-D-Galactosyl-(1->4)-beta-D-galactosyl-(1->4)-beta-D-glucosyl-(1<->1)-ceramide. alpha-D-Galactosyl-(1->4)-beta-D-galactosyl-(1->4)-beta-D-glucosyl-(1<->1)-ceramide + N-Acetyl-D-galactosamine <=> Globoside + H2O (R04184, EC 3.2.1.52). Catalysed by hexosaminidase: HEXB, HEXA.
* alpha-D-Galactosyl-(1->4)-beta-D-galactosyl-(1->4)-beta-D-glucosyl-(1<->1)-ceramide <=> Lactosylceramide. alpha-D-Galactosyl-(1->4)-beta-D-galactosyl-(1->4)-beta-D-glucosyl-(1<->1)-ceramide + H2O <=> D-Galactose + Lactosylceramide (R03618, EC 3.2.1.22). Catalysed by alpha-galactosidase: GLA.
* (2S,3S)-3-Hydroxy-2-methylbutanoyl-CoA <=> 2-Methylacetoacetyl-CoA. (2S,3S)-3-Hydroxy-2-methylbutanoyl-CoA + NAD+ <=> 2-Methylacetoacetyl-CoA + NADH + H+ (R04203, EC 1.1.1.35). Catalysed by 3-hydroxyacyl-CoA dehydrogenase: HADH; enoyl-CoA hydratase / 3-hydroxyacyl-CoA dehydrogenase / 3,2-trans-enoyl-CoA isomerase: EHHADH.
* (2S,3S)-3-Hydroxy-2-methylbutanoyl-CoA <=> 2-Methylbut-2-enoyl-CoA. (2S,3S)-3-Hydroxy-2-methylbutanoyl-CoA <=> 2-Methylbut-2-enoyl-CoA + H2O (R04204, EC 4.2.1.17). Catalysed by enoyl-CoA hydratase / 3-hydroxyacyl-CoA dehydrogenase / 3,2-trans-enoyl-CoA isomerase: EHHADH; enoyl-CoA hydratase / long-chain 3-hydroxyacyl-CoA dehydrogenase: HADHA.
* 2-Methylbut-2-enoyl-CoA <=> (S)-2-Methylbutanoyl-CoA. (S)-2-Methylbutanoyl-CoA + Acceptor <=> 2-Methylbut-2-enoyl-CoA + Reduced acceptor (R03172, EC 1.3.8.1, 1.3.8.5, 1.3.8.7). Catalysed by butyryl-CoA dehydrogenase: ACADS; acyl-CoA dehydrogenase: 104615000, 104623289; short-chain 2-methylacyl-CoA dehydrogenase: ACADSB.
* 2-Aminoethylphosphonate <=> CMP-2-aminoethylphosphonate. CTP + 2-Aminoethylphosphonate <=> Diphosphate + CMP-2-aminoethylphosphonate (R04247, EC 2.7.7.14). Catalysed by ethanolamine-phosphate cytidylyltransferase: PCYT2.
* CMP-2-aminoethylphosphonate <=> Diacylglyceryl-2-aminoethylphosphonate. CMP-2-aminoethylphosphonate + 1,2-Diacyl-sn-glycerol <=> CMP + Diacylglyceryl-2-aminoethylphosphonate (R04920, EC 2.7.8.1). Catalysed by ethanolaminephosphotransferase: SELENOI, 104622322; choline/ethanolamine phosphotransferase: CEPT1.
* trans-3-Hydroxy-L-proline <=> 1-Pyrroline-2-carboxylate. trans-3-Hydroxy-L-proline <=> 1-Pyrroline-2-carboxylate + H2O (R04374, EC 4.2.1.77). Catalysed by trans-L-3-hydroxyproline dehydratase: L3HYPDH (104613909).
* O-1-Alk-1-enyl-2-acyl-sn-glycero-3-phosphoethanolamine <=> 1-Alkyl-2-acylglycerophosphoethanolamine. 1-Alkyl-2-acylglycerophosphoethanolamine + 2 Ferrocytochrome b5 + Oxygen + 2 H+ <=> O-1-Alk-1-enyl-2-acyl-sn-glycero-3-phosphoethanolamine + 2 Ferricytochrome b5 + 2 H2O (R04571, EC 1.14.19.77). Catalysed by plasmanylethanolamine desaturase: PEDS1 (104616705).
* O-1-Alk-1-enyl-2-acyl-sn-glycero-3-phosphoethanolamine <=> 1-Alkenyl-2-acylglycerol. O-1-Alk-1-enyl-2-acyl-sn-glycero-3-phosphoethanolamine + CMP <=> 1-Alkenyl-2-acylglycerol + CDP-ethanolamine (R07384, EC 2.7.8.1). Catalysed by ethanolaminephosphotransferase: SELENOI, 104622322; choline/ethanolamine phosphotransferase: CEPT1.
* O-1-Alk-1-enyl-2-acyl-sn-glycero-3-phosphoethanolamine <=> 2-Acyl-1-(1-alkenyl)-sn-glycero-3-phosphate. O-1-Alk-1-enyl-2-acyl-sn-glycero-3-phosphoethanolamine + H2O <=> 2-Acyl-1-(1-alkenyl)-sn-glycero-3-phosphate + Ethanolamine (R07385, EC 3.1.4.4). Catalysed by phospholipase D1/2: PLD1; phospholipase D3/4: PLD4, PLD3.
* Phosphatidylinositol-3,4,5-trisphosphate <=> 1-Phosphatidyl-D-myo-inositol 4,5-bisphosphate. Phosphatidylinositol-3,4,5-trisphosphate + H2O <=> 1-Phosphatidyl-D-myo-inositol 4,5-bisphosphate + Orthophosphate (R04513, EC 3.1.3.67). Catalysed by phosphatidylinositol-3,4,5-trisphosphate 3-phosphatase and dual-specificity protein phosphatase PTEN: PTEN.
* Phosphatidylinositol-3,4,5-trisphosphate <=> 1-Phosphatidyl-D-myo-inositol 4,5-bisphosphate. ATP + 1-Phosphatidyl-D-myo-inositol 4,5-bisphosphate <=> ADP + Phosphatidylinositol-3,4,5-trisphosphate (R04545, EC 2.7.1.153). Catalysed by phosphatidylinositol-4,5-bisphosphate 3-kinase catalytic subunit alpha/beta/delta: PIK3CD (104617346), PIK3CA (104620606), PIK3CB (104624332); phosphatidylinositol-4,5-bisphosphate 3-kinase catalytic subunit gamma: PIK3CG (104613551).
* D-Galactosyl-N-acetyl-D-galactosaminyl-(N-acetylneuraminyl)-D-galactosyl-D-glucosylceramide <=> N-Acetyl-D-galactosaminyl-(N-acetylneuraminyl)-D-galactosyl-D-glucosylceramide. D-Galactosyl-N-acetyl-D-galactosaminyl-(N-acetylneuraminyl)-D-galactosyl-D-glucosylceramide + H2O <=> N-Acetyl-D-galactosaminyl-(N-acetylneuraminyl)-D-galactosyl-D-glucosylceramide + D-Galactose (R04633, EC 3.2.1.23). Catalysed by beta-galactosidase: GLB1.
* N-Acetyl-D-galactosaminyl-(N-acetylneuraminyl)-D-galactosyl-D-glucosylceramide <=> GM3. N-Acetyl-D-galactosaminyl-(N-acetylneuraminyl)-D-galactosyl-D-glucosylceramide + H2O <=> GM3 + N-Acetyl-D-galactosamine (R04586, EC 3.2.1.52). Catalysed by hexosaminidase: HEXB, HEXA.
* GM3 <=> Lactosylceramide. Lactosylceramide + N-Acetylneuraminate <=> GM3 + H2O (R03491, EC 3.2.1.18). Catalysed by sialidase-2/3/4: NEU2, NEU4.
* 17alpha,21-Dihydroxy-5beta-pregnane-3,11,20-trione <=> Cortisone. 17alpha,21-Dihydroxy-5beta-pregnane-3,11,20-trione + NADP+ <=> Cortisone + NADPH + H+ (R02893, EC 1.3.1.3). Catalysed by 3-oxo-5-beta-steroid 4-dehydrogenase: AKR1D1.
* Dihydrocortisol <=> Cortisol. Dihydrocortisol + NADP+ <=> Cortisol + NADPH + H+ (R02841, EC 1.3.1.3). Catalysed by 3-oxo-5-beta-steroid 4-dehydrogenase: AKR1D1.
* 21-Deoxycortisol <=> 11beta-Hydroxyprogesterone. 21-Deoxycortisol + [Oxidized NADPH---hemoprotein reductase] + H2O <=> 11beta-Hydroxyprogesterone + [Reduced NADPH---hemoprotein reductase] + Oxygen (R04852, EC 1.14.14.19). Catalysed by steroid 17alpha-monooxygenase / 17alpha-hydroxyprogesterone deacetylase: 104618241.
* 5-Hydroxyindoleacetaldehyde <=> 5-Hydroxyindoleacetate. 5-Hydroxyindoleacetaldehyde + NAD+ + H2O <=> 5-Hydroxyindoleacetate + H+ + NADH (R04903, EC 1.2.1.3). Catalysed by aldehyde dehydrogenase (NAD+): ALDH2; aldehyde dehydrogenase family 9 member A1: ALDH9A1.
* 5-Hydroxyindoleacetaldehyde <=> 5-Hydroxyindoleacetate. 5-Hydroxyindoleacetaldehyde + Oxygen + H2O <=> 5-Hydroxyindoleacetate + Hydrogen peroxide (R04904, EC 1.2.3.1). Catalysed by aldehyde oxidase: AOX1.
* 5-Hydroxykynurenamine <=> 4,6-Dihydroxyquinoline. 5-Hydroxykynurenamine + H2O + Oxygen <=> 4,6-Dihydroxyquinoline + Ammonia + Hydrogen peroxide + H2O (R04908, EC 1.4.3.4). Catalysed by monoamine oxidase: 104627932, 104628001.
* 5-Hydroxykynurenamine <=> 5-Hydroxykynurenine. 5-Hydroxykynurenamine + CO2 <=> 5-Hydroxykynurenine (R04909, EC 4.1.1.28). Catalysed by aromatic-L-amino-acid/L-tryptophan decarboxylase: DDC.
* Se-Methyl-L-selenocysteine <=> Methaneselenol. Se-Methyl-L-selenocysteine + H2O <=> Pyruvate + Ammonia + Methaneselenol (R09366, EC 4.4.1.1, 4.4.1.13). Catalysed by kynurenine---oxoglutarate transaminase / cysteine-S-conjugate beta-lyase / glutamine---phenylpyruvate transaminase: KYAT3, KYAT1; cystathionine gamma-lyase: CTH.
* L-Selenocystathionine <=> Selenohomocysteine. L-Selenocystathionine + H2O <=> Selenohomocysteine + Ammonia + Pyruvate (R04941, EC 4.4.1.13). Catalysed by kynurenine---oxoglutarate transaminase / cysteine-S-conjugate beta-lyase / glutamine---phenylpyruvate transaminase: KYAT3, KYAT1.
* Selenohomocysteine <=> L-Selenomethionine. Selenohomocysteine + 5-Methyltetrahydropteroyltri-L-glutamate <=> L-Selenomethionine + Tetrahydropteroyltri-L-glutamate (R09365, EC 2.1.1.13). Catalysed by 5-methyltetrahydrofolate--homocysteine methyltransferase: MTR.
* L-Selenomethionine <=> Methaneselenol. L-Selenomethionine + H2O <=> Methaneselenol + Ammonia + 2-Oxobutanoate (R04770, EC 4.4.1.1). Catalysed by cystathionine gamma-lyase: CTH.
* L-Selenomethionine <=> Selenomethionyl-tRNA(Met). ATP + L-Selenomethionine + tRNA(Met) <=> AMP + Diphosphate + Selenomethionyl-tRNA(Met) (R04773, EC 6.1.1.10). Catalysed by methionyl-tRNA synthetase: MARS1 (104613722), MARS2 (104614155).
* D-Urobilinogen <=> Bilirubin beta-diglucuronide. Bilirubin beta-diglucuronide + 2 H2O + 3 Reduced acceptor <=> D-Urobilinogen + 2 D-Glucuronate + 3 Acceptor (R04979, EC 3.2.1.31). Catalysed by beta-glucuronidase: 104625970.
* GA1 <=> GA2. GA1 + H2O <=> GA2 + D-Galactose (R05112, EC 3.2.1.23). Catalysed by beta-galactosidase: GLB1.
* GA2 <=> Lactosylceramide. GA2 + H2O <=> Lactosylceramide + N-Acetyl-D-galactosamine (R03492, EC 3.2.1.52). Catalysed by hexosaminidase: HEXB, HEXA.
* trans-3-Chloroacrylic acid <=> trans-3-Chloroallyl aldehyde. trans-3-Chloroallyl aldehyde + H2O <=> trans-3-Chloroacrylic acid + 2 H+ (R05237, EC 1.2.1.3). Catalysed by aldehyde dehydrogenase (NAD+): ALDH2.
* trans-3-Chloroallyl aldehyde <=> trans-3-Chloro-2-propene-1-ol. trans-3-Chloro-2-propene-1-ol + NAD+ <=> trans-3-Chloroallyl aldehyde + NADH + H+ (R05233, EC 1.1.1.1). Catalysed by S-(hydroxymethyl)glutathione dehydrogenase / alcohol dehydrogenase: ADH5.
* cis-3-Chloroacrylic acid <=> cis-3-Chloroallyl aldehyde. cis-3-Chloroallyl aldehyde + H2O <=> cis-3-Chloroacrylic acid + 2 H+ (R05238, EC 1.2.1.3). Catalysed by aldehyde dehydrogenase (NAD+): ALDH2.
* cis-3-Chloroallyl aldehyde <=> cis-3-Chloro-2-propene-1-ol. cis-3-Chloro-2-propene-1-ol + NAD+ <=> cis-3-Chloroallyl aldehyde + NADH + H+ (R05234, EC 1.1.1.1). Catalysed by S-(hydroxymethyl)glutathione dehydrogenase / alcohol dehydrogenase: ADH5.
* Chloroacetic acid <=> Chloroacetaldehyde. Chloroacetaldehyde + NAD+ + H2O <=> Chloroacetic acid + NADH + H+ (R05286, EC 1.2.1.3). Catalysed by aldehyde dehydrogenase (NAD+): ALDH2.
* 1-Phosphatidyl-1D-myo-inositol 3,5-bisphosphate <=> 1-Phosphatidyl-1D-myo-inositol 3-phosphate. ATP + 1-Phosphatidyl-1D-myo-inositol 3-phosphate <=> ADP + 1-Phosphatidyl-1D-myo-inositol 3,5-bisphosphate (R05802, EC 2.7.1.150). Catalysed by 1-phosphatidylinositol-3-phosphate 5-kinase: PIKFYVE (104617571).
* Sialyl-Tn antigen <=> Tn antigen. CMP-N-acetylneuraminate + Tn antigen <=> CMP + Sialyl-Tn antigen (R05911, EC 2.4.3.3). Catalysed by alpha-N-acetylgalactosaminide alpha-2,6-sialyltransferase (sialyltransferase 7A): ST6GALNAC1.
* GD1a <=> GM1b. CMP-N-acetylneuraminate + GM1b <=> CMP + GD1a (R05959, EC 2.4.3.7). Catalysed by N-acetylgalactosaminide alpha-2,6-sialyltransferase (sialyltransferase 7C): ST6GALNAC3; N-acetylgalactosaminide alpha-2,6-sialyltransferase (sialyltransferase 7E): ST6GALNAC5 (104623931).
* Forssman antigen <=> Globoside. UDP-N-acetyl-D-galactosamine + Globoside <=> UDP + Forssman antigen (R05965, EC 2.4.1.88). Catalysed by globoside alpha-N-acetylgalactosaminyltransferase: GLT6D1.
* Forssman antigen <=> Globoside. H2O + Forssman antigen <=> N-Acetyl-D-galactosamine + Globoside (R05966, EC 3.2.1.49). Catalysed by alpha-N-acetylgalactosaminidase: NAGA (104621952).
* Sialyl-3-paragloboside <=> IV3NeuAc,III3Fuc-nLc4Cer. GDP-L-fucose + Sialyl-3-paragloboside <=> GDP + IV3NeuAc,III3Fuc-nLc4Cer (R06075, EC 2.4.1.65, 2.4.1.-). Catalysed by galactoside 3(4)-fucosyltransferase 3: 104625518; galactoside alpha-1,3-fucosyltransferase 7: FUT7 (104622720).
* Fuc-Lc4Cer <=> Lc4Cer. GDP-L-fucose + Lc4Cer <=> GDP + Fuc-Lc4Cer (R06155, EC 2.4.1.65). Catalysed by galactoside 3(4)-fucosyltransferase 3: 104625518.
* Type IA glycolipid <=> ALeb glycolipid. GDP-L-fucose + Type IA glycolipid <=> GDP + ALeb glycolipid (R06162, EC 2.4.1.65). Catalysed by galactoside 3(4)-fucosyltransferase 3: 104625518.
* 20-HETE <=> Arachidonate. Arachidonate + [Reduced NADPH---hemoprotein reductase] + Oxygen <=> 20-HETE + [Oxidized NADPH---hemoprotein reductase] + H2O (R07041, EC 1.14.14.80). Catalysed by long-chain fatty acid omega-monooxygenase: 104628383.
* 11H-14,15-EETA <=> 15(S)-HPETE. 15(S)-HPETE <=> 11H-14,15-EETA (R07043, EC 1.14.14.1). Catalysed by cytochrome P450 family 2 subfamily C: 104623081, 104626155; cytochrome P450 family 2 subfamily J: 104623376, 104623378.
* 15(S)-HPETE <=> (15S)-15-Hydroxy-5,8,11-cis-13-trans-eicosatetraenoate. 2 Glutathione + 15(S)-HPETE <=> Glutathione disulfide + (15S)-15-Hydroxy-5,8,11-cis-13-trans-eicosatetraenoate + H2O (R07035, EC 1.11.1.12). Catalysed by phospholipid-hydroperoxide glutathione peroxidase: GPX4.
* 15(S)-HPETE <=> 15H-11,12-EETA (R07042, EC 1.14.14.1). Catalysed by cytochrome P450 family 2 subfamily C: 104623081, 104626155; cytochrome P450 family 2 subfamily J: 104623376, 104623378.
* 15H-11,12-EETA <=> 11,12,15-THETA. 15H-11,12-EETA + H2O <=> 11,12,15-THETA (R07044, EC 1.14.14.1). Catalysed by cytochrome P450 family 2 subfamily J: 104623376, 104623378.
* 11H-14,15-EETA <=> 11,14,15-THETA. 11H-14,15-EETA + H2O <=> 11,14,15-THETA (R07045, EC 1.14.14.1). Catalysed by cytochrome P450 family 2 subfamily J: 104623376, 104623378.
* 19(S)-HETE <=> Arachidonate. Arachidonate + [Reduced NADPH---hemoprotein reductase] + Oxygen <=> 19(S)-HETE + [Oxidized NADPH---hemoprotein reductase] + H2O (R07046, EC 1.14.14.1, 1.14.14.80). Catalysed by cytochrome P450 family 2 subfamily J: 104623376, 104623378; long-chain fatty acid omega-monooxygenase: 104628383.
* 9(10)-EpOME <=> Linoleate. Linoleate + Oxygen + NADPH + H+ <=> 9(10)-EpOME + NADP+ + H2O (R07055, EC 1.14.14.1). Catalysed by cytochrome P450 family 2 subfamily C: 104623081, 104626155; cytochrome P450 family 2 subfamily J: 104623376, 104623378; cytochrome P450 family 3 subfamily A: 104620401, 104621601.
* 12(13)-EpOME <=> Linoleate. Linoleate + Oxygen + NADPH + H+ <=> 12(13)-EpOME + NADP+ + H2O (R07056, EC 1.14.14.1). Catalysed by cytochrome P450 family 2 subfamily C: 104623081, 104626155; cytochrome P450 family 2 subfamily J: 104623376, 104623378; cytochrome P450 family 3 subfamily A: 104620401, 104621601.
* 1-(1-Alkenyl)-sn-glycero-3-phosphoethanolamine <=> O-1-Alk-1-enyl-2-acyl-sn-glycero-3-phosphoethanolamine. O-1-Alk-1-enyl-2-acyl-sn-glycero-3-phosphoethanolamine + H2O <=> 1-(1-Alkenyl)-sn-glycero-3-phosphoethanolamine + Carboxylate (R07379, EC 3.1.1.4). Catalysed by secretory phospholipase A2: PLA2G12A, PLA2G10, PLA2G12B, 104620655, 104621684, 104621685, 104621688, PLA2G1B; cytosolic phospholipase A2: PLA2G4A, 104620980, 104620981, 104620982, PLA2G4F, PLA2G4B, 104623771, 104623772, 104625099, 104625100; calcium-independent phospholipase A2: PLA2G6.
* 1-(1-Alkenyl)-sn-glycero-3-phosphoethanolamine <=> 1-(1-Alkenyl)-sn-glycerol. 1-(1-Alkenyl)-sn-glycero-3-phosphoethanolamine + H2O <=> 1-(1-Alkenyl)-sn-glycerol + Ethanolamine phosphate (R07380, EC 3.1.4.-). Catalysed by ectonucleotide pyrophosphatase/phosphodiesterase family member 6: ENPP6 (104628825).
* 1-(1-Alkenyl)-sn-glycero-3-phosphoethanolamine <=> 1-(1-Alkenyl)-sn-glycero-3-phosphate. 1-(1-Alkenyl)-sn-glycero-3-phosphoethanolamine + H2O <=> 1-(1-Alkenyl)-sn-glycero-3-phosphate + Ethanolamine (R07388, EC 3.1.4.39). Catalysed by ectonucleotide pyrophosphatase/phosphodiesterase family member 2: 104618976; lysophospholipase D: GDPD1 (104616461).
* 9-cis-Retinal <=> 9-cis-Retinoic acid. 9-cis-Retinal + Oxygen + H2O <=> 9-cis-Retinoic acid + Hydrogen peroxide (R08384, EC 1.2.3.1). Catalysed by aldehyde oxidase: AOX1.
* 9-cis-Retinal <=> 9-cis-Retinoic acid. 9-cis-Retinal + NAD+ + H2O <=> 9-cis-Retinoic acid + NADH + H+ (R08385, EC 1.2.1.36). Catalysed by retinal dehydrogenase: ALDH1A1, ALDH1A3, ALDH1A2.
* 9-cis-Retinol <=> 9-cis-Retinal. 9-cis-Retinol + NADP+ <=> 9-cis-Retinal + NADPH + H+ (R08383, EC 1.1.1.-). Catalysed by retinol dehydrogenase 12: 104621391.
* Allopregnanolone <=> 5alpha-Pregnane-3alpha,17alpha-diol-20-one. Allopregnanolone + [Reduced NADPH---hemoprotein reductase] + Oxygen <=> 5alpha-Pregnane-3alpha,17alpha-diol-20-one + [Oxidized NADPH---hemoprotein reductase] + H2O (R13213, EC 1.14.14.19). Catalysed by steroid 17alpha-monooxygenase / 17alpha-hydroxyprogesterone deacetylase: 104618241.
* N-Acetyl-D-galactosamine <=> N-Acetyl-alpha-D-galactosamine 1-phosphate. N-Acetyl-D-galactosamine + ATP <=> N-Acetyl-alpha-D-galactosamine 1-phosphate + ADP (R08967, EC 2.7.1.157). Catalysed by N-acetylgalactosamine kinase: GALK2 (104620577).
* Links Long-chain acyl-CoA and CoA. Long-chain acyl-CoA + H2O <=> Long-chain fatty acid + CoA (R09450, EC 3.1.2.2). Catalysed by acyl-coenzyme A thioesterase 1/2/4: 104616528, 104618344, 104621272; acyl-coenzyme A thioesterase 7: ACOT7; acyl-coenzyme A thioesterase MBLAC2: MBLAC2 (104617179).
* Phosphatidylinositol-3,4,5-trisphosphate <=> 1-Phosphatidyl-1D-myo-inositol 3,4-bisphosphate. Phosphatidylinositol-3,4,5-trisphosphate + H2O <=> 1-Phosphatidyl-1D-myo-inositol 3,4-bisphosphate + Orthophosphate (R09827, EC 3.1.3.36, 3.1.3.86). Catalysed by inositol polyphosphate 5-phosphatase INPP5B/F: OCRL, INPP5B; phosphatidylinositol-3,4,5-trisphosphate 5-phosphatase 1: INPP5D (104627488); inositol polyphosphate 5-phosphatase INPP5E: INPP5E; synaptojanin: SYNJ1, SYNJ2.
* Leukotriene C4 <=> Leukotriene D4. Leukotriene C4 + H2O <=> Leukotriene D4 + L-Glutamate (R09875, EC 3.4.19.14). Catalysed by gamma-glutamyltranspeptidase / glutathione hydrolase / leukotriene-C4 hydrolase: GGT1, GGT5.
* 2,3-Epoxymenaquinone <=> Menaquinone. 2,3-Epoxymenaquinone + Dithiothreitol <=> Menaquinone + Oxidized dithiothreitol + H2O (R09992, EC 1.17.4.4). Catalysed by vitamin-K-epoxide reductase (warfarin-sensitive): VKORC1L1.
* N-Acetylaspartylglutamylglutamate <=> N-Acetylaspartylglutamate. N-Acetylaspartylglutamylglutamate + H2O <=> N-Acetylaspartylglutamate + L-Glutamate (R10688, EC 3.4.17.21). Catalysed by glutamate carboxypeptidase II (folate hydrolase 1): 104613666.
* N-Acetylaspartylglutamate <=> N-Acetyl-L-aspartate. ATP + N-Acetyl-L-aspartate + L-Glutamate <=> ADP + Orthophosphate + N-Acetylaspartylglutamate (R10678, EC 6.3.2.41). Catalysed by beta-citrylglutamate/N-acetylaspartylglutamate synthase: RIMKLB.
* N-Acetylaspartylglutamate <=> N-Acetyl-L-aspartate. N-Acetylaspartylglutamate + H2O <=> N-Acetyl-L-aspartate + L-Glutamate (R10687, EC 3.4.17.21). Catalysed by glutamate carboxypeptidase II (folate hydrolase 1): 104613666.
* Very-long-chain (3R)-3-hydroxyacyl-CoA <=> Very-long-chain 3-oxoacyl-CoA. Very-long-chain (3R)-3-hydroxyacyl-CoA + NADP+ <=> Very-long-chain 3-oxoacyl-CoA + NADPH + H+ (R10826, EC 1.1.1.330). Catalysed by 17beta-estradiol 17-dehydrogenase / very-long-chain 3-oxoacyl-CoA reductase: HSD17B12.
* Very-long-chain (3R)-3-hydroxyacyl-CoA <=> Very-long-chain trans-2,3-dehydroacyl-CoA. Very-long-chain (3R)-3-hydroxyacyl-CoA <=> Very-long-chain trans-2,3-dehydroacyl-CoA + H2O (R10827, EC 4.2.1.134). Catalysed by very-long-chain (3R)-3-hydroxyacyl-CoA dehydratase: HACD4 (104614033), HACD3 (104619313), HACD1 (104620345), HACD2 (104622919).
* 1-Phosphatidyl-1D-myo-inositol 3,5-bisphosphate <=> 1-Phosphatidyl-1D-myo-inositol 5-phosphate. 1-Phosphatidyl-1D-myo-inositol 3,5-bisphosphate + H2O <=> 1-Phosphatidyl-1D-myo-inositol 5-phosphate + Orthophosphate (R10928, EC 3.1.3.95). Catalysed by myotubularin: MTM1; myotubularin-related protein 1/2: MTMR1 (104614579), MTMR2 (104616746); myotubularin-related protein 3/4: MTMR4 (104619251), MTMR3 (104621625); myotubularin-related protein 6/7/8: 104613718, MTMR7 (104619978), MTMR6 (104622349); myotubularin-related protein 14: MTMR14 (104623906).
* 1-Phosphatidyl-1D-myo-inositol 5-phosphate <=> 1-Phosphatidyl-D-myo-inositol 4,5-bisphosphate. ATP + 1-Phosphatidyl-1D-myo-inositol 5-phosphate <=> ADP + 1-Phosphatidyl-D-myo-inositol 4,5-bisphosphate (R05803, EC 2.7.1.149). Catalysed by 1-phosphatidylinositol-5-phosphate 4-kinase: PIP4K2B (104618657), 104619090.
* (S)-2-Aminobutanoate <=> 2-Oxobutanoate. (S)-2-Aminobutanoate + 2-Oxoglutarate <=> 2-Oxobutanoate + L-Glutamate (R10991, EC 2.6.1.42). Catalysed by branched-chain amino acid aminotransferase: BCAT1.
* (S)-2-Aminobutanoate <=> 2-Oxobutanoate. L-Alanine + 2-Oxobutanoate <=> Pyruvate + (S)-2-Aminobutanoate (R10992, EC 2.6.1.44). Catalysed by alanine-glyoxylate transaminase / (R)-3-amino-2-methylpropionate-pyruvate transaminase: AGXT2.
* (S)-2-Aminobutanoate <=> gamma-L-Glutamyl-L-2-aminobutyrate. ATP + L-Glutamate + (S)-2-Aminobutanoate <=> ADP + Orthophosphate + gamma-L-Glutamyl-L-2-aminobutyrate (R10993, EC 6.3.2.2). Catalysed by glutamate---cysteine ligase catalytic subunit: GCLC; glutamate---cysteine ligase regulatory subunit: GCLM.
* gamma-L-Glutamyl-L-2-aminobutyrate <=> Ophthalmate. ATP + gamma-L-Glutamyl-L-2-aminobutyrate + Glycine <=> ADP + Orthophosphate + Ophthalmate (R10994, EC 6.3.2.3). Catalysed by glutathione synthase: GSS.
* Polyprenol <=> Dolichol. Dolichol + NADP+ <=> Polyprenol + NADPH + H+ (R12299, EC 1.3.1.94). Catalysed by 3-oxo-5-alpha-steroid 4-dehydrogenase 3 / polyprenol reductase: SRD5A3.
* Dolichol <=> Dolichyl phosphate. CTP + Dolichol <=> CDP + Dolichyl phosphate (R01018, EC 2.7.1.108). Catalysed by dolichol kinase: DOLK (104615668).
* Dolichol <=> Dolichal. Dolichol + NADP+ <=> Dolichal + NADPH + H+ (R13403, EC 1.1.1.441). Catalysed by polyprenol dehydrogenase [NAD(P)H]: DHRSX (104627603).
* Dolichal <=> ditrans,polycis-Polyprenal. Dolichal + NADP+ <=> ditrans,polycis-Polyprenal + NADPH + H+ (R13444, EC 1.3.1.94). Catalysed by 3-oxo-5-alpha-steroid 4-dehydrogenase 3 / polyprenol reductase: SRD5A3.
* C22972 <=> C22966 + Hexadecanoic acid. C22972 + H2O <=> C22966 + Hexadecanoic acid (R12687, EC 3.-.-.-). Catalysed by GPI inositol-deacylase: PGAP1.
* Type II A antigen <=> III3,IV2Fuca,IV3GalNAca-nLc4-Cer. Type II A antigen + GDP-L-fucose <=> III3,IV2Fuca,IV3GalNAca-nLc4-Cer + GDP (R13173, EC 2.4.1.65). Catalysed by galactoside 3(4)-fucosyltransferase 3: 104625518.
* 5alpha-Pregnane-3,20-dione <=> 5alpha-Pregnan-17alpha-ol-3,20-dione. 5alpha-Pregnane-3,20-dione + [Reduced NADPH---hemoprotein reductase] + Oxygen <=> 5alpha-Pregnan-17alpha-ol-3,20-dione + [Oxidized NADPH---hemoprotein reductase] + H2O (R13212, EC 1.14.14.19). Catalysed by steroid 17alpha-monooxygenase / 17alpha-hydroxyprogesterone deacetylase: 104618241.
* (GlcN)1 (Man)3 (EtN)2 (P)2 (protein)1 (Ino-P)1 <=> (GalNAc)1 (GlcN)1 (Man)3 (EtN)2 (P)2 (protein)1 (Ino-P)1. UDP-N-acetyl-D-galactosamine + G13046 <=> UDP + G13350 (R13390). Catalysed by post-GPI attachment to proteins factor 4: PGAP4 (104628353).
* Polyprenol <=> ditrans,polycis-Polyprenal. Polyprenol + NAD+ <=> ditrans,polycis-Polyprenal + NADH + H+ (R13402, EC 1.1.1.441). Catalysed by polyprenol dehydrogenase [NAD(P)H]: DHRSX.
* 21-Deoxycortisol <=> 11beta-Hydroxyandrost-4-ene-3,17-dione. 21-Deoxycortisol + [Reduced NADPH---hemoprotein reductase] + Oxygen <=> 11beta-Hydroxyandrost-4-ene-3,17-dione + Acetate + [Oxidized NADPH---hemoprotein reductase] + H2O (R13460, EC 1.14.14.32). Catalysed by steroid 17alpha-monooxygenase / 17alpha-hydroxyprogesterone deacetylase: 104618241.
* Acyl-[acyl-carrier protein] + Malonyl-[acyl-carrier protein] <=> 3-Oxoacyl-[acyl-carrier protein] + CO2 + Acyl-carrier protein (R02768, EC 2.3.1.179). Catalysed by 3-oxoacyl-[acyl-carrier-protein] synthase II: OXSM.

Other genes on the map:
* 104623217: cytochrome b-c1 complex subunit Rieske, mitochondrial [K00411; EC 7.1.1.8]
* 104619501: LOW QUALITY PROTEIN: cytochrome b-c1 complex subunit 1, mitochondrial [K00414]
* 104616862: cytochrome b-c1 complex subunit 2, mitochondrial [K00415]
* 104616116: cytochrome b-c1 complex subunit 6, mitochondrial [K00416]
* 104626438: cytochrome b-c1 complex subunit 7 [K00417]
* 104614076: cytochrome b-c1 complex subunit 10 [K00420]
* SCD5 (104624320): stearoyl-CoA desaturase 5 [K00507; EC 1.14.19.1]
* SCD (104627579): acyl-CoA desaturase [K00507; EC 1.14.19.1]
* 104615653: galactosylgalactosylxylosylprotein 3-beta-glucuronosyltransferase 1-like [K00735; EC 2.4.1.135]
* B3GAT1 (104628490): galactosylgalactosylxylosylprotein 3-beta-glucuronosyltransferase 1 [K00735; EC 2.4.1.135]
* ST6GAL2 (104619275): LOW QUALITY PROTEIN: beta-galactoside alpha-2,6-sialyltransferase 2 [K00779; EC 2.4.3.1]
* ATP4B (104620876): potassium-transporting ATPase subunit beta [K01543; EC 7.2.2.19]
* ATP12A (104619478): potassium-transporting ATPase alpha chain 2 [K01544; EC 7.2.2.19]
* GLCE (104613898): D-glucuronyl C5-epimerase [K01793; EC 5.1.3.17]
* ATP5PB (104615901): ATP synthase F(0) complex subunit B1, mitochondrial [K02127]
* ATP5MC3 (104615739): ATP synthase F(0) complex subunit C3, mitochondrial [K02128]
* ATP5MC1 (104615923): ATP synthase F(0) complex subunit C1, mitochondrial [K02128]
* 104618631: ATP synthase F(0) complex subunit C3, mitochondrial-like [K02128]
* ATP5MF (104626893): ATP synthase subunit f, mitochondrial [K02130]
* ATP5PF (104614808): ATP synthase-coupling factor 6, mitochondrial [K02131]
* ATP5F1A (104622043): ATP synthase subunit alpha, mitochondrial [K02132]
* ATP5F1B (104628317): ATP synthase subunit beta, mitochondrial [K02133; EC 7.1.2.2]
* ATP5F1D (104615580): ATP synthase subunit delta, mitochondrial [K02134]
* ATP5F1E (104622859): ATP synthase subunit epsilon, mitochondrial [K02135]
* ATP5F1C (104619709): LOW QUALITY PROTEIN: ATP synthase subunit gamma, mitochondrial [K02136]
* ATP5PO (104624425): ATP synthase subunit O, mitochondrial [K02137]
* ATP5PD (104614796): ATP synthase subunit d, mitochondrial isoform X1 [K02138]
* ATP6V1H (104614444): V-type proton ATPase subunit H [K02144]
* ATP6V1A (104622060): V-type proton ATPase catalytic subunit A [K02145; EC 7.1.2.2]
* 104616835: V-type proton ATPase subunit d 2 [K02146]
* ATP6V0D1 (104621268): V-type proton ATPase subunit d 1 [K02146]
* ATP6V1B2 (104623810): V-type proton ATPase subunit B, brain isoform [K02147]
* ATP6V1C2 (104614062): V-type proton ATPase subunit C 2 [K02148]
* ATP6V1C1 (104617842): V-type proton ATPase subunit C 1 [K02148]
* ATP6V1D (104616435): V-type proton ATPase subunit D [K02149]
* 104627440: V-type proton ATPase subunit E 1 [K02150]
* ATP6V1G1 (104616255): V-type proton ATPase subunit G 1 [K02152]
* 104628305: V-type proton ATPase subunit G 3-like [K02152]
* ATP6V0E1 (104627723): V-type proton ATPase subunit e 1 [K02153]
* ATP6V0A2 (104614266): V-type proton ATPase 116 kDa subunit a isoform 2 [K02154]
* ATP6V0A4 (104626834): V-type proton ATPase 116 kDa subunit a isoform 4 [K02154]
* ATP6V0A1 (104627717): V-type proton ATPase 116 kDa subunit a isoform 1 [K02154]
* ATP6V0C (104616245): V-type proton ATPase 16 kDa proteolipid subunit [K02155]
* 104615238: cytochrome c oxidase assembly protein COX11, mitochondrial [K02258]
* 104623145: cytochrome c oxidase subunit 4 isoform 1, mitochondrial [K02263]
* 104615519: cytochrome c oxidase subunit 5A, mitochondrial [K02264]
* 104614380: cytochrome c oxidase subunit 6A1, mitochondrial [K02266]
* 104621185: cytochrome c oxidase subunit 6B1 [K02267]
* 104619516: cytochrome c oxidase subunit 6C [K02268]
* COX7A2L (104617036): cytochrome c oxidase subunit 7A-related protein, mitochondrial [K02270]
* 104627495: cytochrome c oxidase subunit 7A2, mitochondrial [K02270]
* 104625605: cytochrome c oxidase subunit 7B, mitochondrial-like [K02271]
* 104628677: cytochrome c oxidase subunit 7C, mitochondrial [K02272]
* 104615367: glucosamine-6-phosphate isomerase 2 isoform X1 [K02564; EC 3.5.99.6]
* 104620688: glucosamine-6-phosphate isomerase 1 [K02564; EC 3.5.99.6]
* 104628416: bifunctional heparan sulfate N-deacetylase/N-sulfotransferase 1 [K02576; EC 3.5.1.-, 2.8.2.8]
* NDST2 (104628770): bifunctional heparan sulfate N-deacetylase/N-sulfotransferase 2 [K02577; EC 3.5.1.-, 2.8.2.8]
* 104627098: bifunctional heparan sulfate N-deacetylase/N-sulfotransferase 3 [K02578; EC 3.5.1.-, 2.8.2.8]
* 104618530: bifunctional heparan sulfate N-deacetylase/N-sulfotransferase 4 [K02579; EC 3.5.1.-, 2.8.2.8]
* SLC33A1 (104618226): acetyl-coenzyme A transporter 1 [K03372; EC 2.3.1.-]
* ATP6V0B (104615387): V-type proton ATPase 21 kDa proteolipid subunit isoform X1 [K03661]
* 104624003: V-type proton ATPase subunit S1-like [K03662]
* ST3GAL6 (104623048): type 2 lactosamine alpha-2,3-sialyltransferase isoform X1 [K03792; EC 2.4.3.6]
* NDUFS5 (104628375): NADH dehydrogenase [ubiquinone] iron-sulfur protein 5 [K03938]
* NDUFS6 (104624841): NADH dehydrogenase [ubiquinone] iron-sulfur protein 6, mitochondrial [K03939]
* NDUFV3 (104616883): NADH dehydrogenase [ubiquinone] flavoprotein 3, mitochondrial [K03944]
* NDUFA1 (104623975): NADH dehydrogenase [ubiquinone] 1 alpha subcomplex subunit 1 [K03945]
* NDUFA2 (104625903): NADH dehydrogenase [ubiquinone] 1 alpha subcomplex subunit 2 [K03946]
* COXFA4 (104623816): cytochrome c oxidase subunit NDUFA4 [K03948]
* NDUFA5 (104615289): NADH dehydrogenase [ubiquinone] 1 alpha subcomplex subunit 5 [K03949]
* NDUFA6 (104613840): NADH dehydrogenase [ubiquinone] 1 alpha subcomplex subunit 6 [K03950]
* NDUFA7 (104614818): NADH dehydrogenase [ubiquinone] 1 alpha subcomplex subunit 7 [K03951]
* NDUFA8 (104627669): NADH dehydrogenase [ubiquinone] 1 alpha subcomplex subunit 8 [K03952]
* NDUFA9 (104620837): NADH dehydrogenase [ubiquinone] 1 alpha subcomplex subunit 9, mitochondrial [K03953]
* NDUFA10 (104624474): NADH dehydrogenase [ubiquinone] 1 alpha subcomplex subunit 10, mitochondrial [K03954]
* NDUFA11 (104620736): NADH dehydrogenase [ubiquinone] 1 alpha subcomplex subunit 11 [K03956]
* NDUFB1 (104615857): NADH dehydrogenase [ubiquinone] 1 beta subcomplex subunit 1 [K03957]
* NDUFB3 (104620852): NADH dehydrogenase [ubiquinone] 1 beta subcomplex subunit 3 [K03959]
* NDUFB5 (104628080): NADH dehydrogenase [ubiquinone] 1 beta subcomplex subunit 5, mitochondrial [K03961]
* NDUFB8 (104615237): NADH dehydrogenase [ubiquinone] 1 beta subcomplex subunit 8, mitochondrial [K03964]
* NDUFB9 (104615276): NADH dehydrogenase [ubiquinone] 1 beta subcomplex subunit 9 [K03965]
* NDUFB10 (104614182): NADH dehydrogenase [ubiquinone] 1 beta subcomplex subunit 10 [K03966]
* 104614171: NADH dehydrogenase [ubiquinone] 1 subunit C2-like [K03968]
* PIGK (104627640): GPI-anchor transamidase [K05290]
* PIGS (104625798): LOW QUALITY PROTEIN: GPI transamidase component PIG-S [K05291]
* PIGT (104622461): GPI transamidase component PIG-T [K05292]
* PIGU (104624557): phosphatidylinositol glycan anchor biosynthesis class U protein [K05293]
* 104627091: cytochrome c [K08738]
